Methane metabolism in an organism or community that the file does not name
Subsystem of DvR_core_0626_SEED_model (TANG-Wentao/SRP_MetabolicModel), a genome-scale metabolic model of an organism or community that the file does not name. It holds 4 reactions and 5 genes.
The model file names no subsystems; reactions are grouped by the subsystem or pathway that their identifiers have in BiGG, VMH, KEGG or MetaCyc, so a group may be only a fragment of its pathway.

1. Formate:NADP+ oxidoreductase (rxn00103_c0), EC 1.17.1.10, 1.2.1.43
   Formate + NADP => NADPH + H+ + CO2  (cytosol_0)
   Genes: DEVAL_RS07670

2. ATP:D-fructose-6-phosphate 1-phosphotransferase (rxn00545_c0), EC 2.7.1.11
   D-fructose-6-phosphate + ATP => D-fructose-1,6-bisphosphate + ADP + H+  (cytosol_0)
   Genes: DEVAL_RS09595

3. D-Fructose-1,6-bisphosphate 1-phosphohydrolase (rxn00549_c0), EC 3.1.3.11
   D-fructose-1,6-bisphosphate + H2O => Phosphate + D-fructose-6-phosphate  (cytosol_0)
   Genes: DEVAL_RS08810 or DEVAL_RS07360

4. D fructose 1 6 bisphosphate D glyceraldehyde 3 phosphate lyase glycerone phosphate forming (rxn00786_c0), EC 4.1.2.13
   D-fructose-1,6-bisphosphate => Glyceraldehyde3-phosphate + Glycerone-phosphate  (cytosol_0)
   Genes: DEVAL_RS09995